One subsystem of lane821s003036_shovill (franciscozorrilla/soil_auxo), a genome-scale metabolic model of an organism or community that the file does not name: 5 reactions and 3 genes.
The model file names no subsystems; reactions are grouped by the subsystem or pathway that their identifiers have in BiGG, VMH, KEGG or MetaCyc, so a group may be only a fragment of its pathway.

1. Alpha-glucuronidase, de-branching xylan
   H2O + Xylan (4 backbone units, 1 glcur side chain) <-> D-Glucuronate + Xylotetraose  (cytosol)

2. Exo-xylosidase
   3 H2O + Xylotetraose <-> 4 D-Xylose  (cytosol)
   Genes: contig00001_863 or contig00002_1032

3. Exo-xylosidase
   2 H2O + Xylotriose <-> 3 D-Xylose  (cytosol)
   Genes: contig00001_863 or contig00002_1032

4. Exo-xylosidase
   H2O + Xylobiose <-> 2 D-Xylose  (cytosol)
   Genes: contig00001_863 or contig00002_1032

5. Xylanase (endo-acting) (extracellular)
   H2O + Xylan (8 backbone units, 2 glcur side chain) -> 2 Xylan (4 backbone units, 1 glcur side chain)  (extracellular space)
   Genes: contig00001_375

Genes: contig00001_863, contig00002_1032, contig00001_375

Subsystem: Xylan Metabolism